One subsystem of The Consensus Genome-Scale Metabolic Model of Yeast (hongzhonglu/digital_cell_course), a genome-scale metabolic model of Saccharomyces cerevisiae S288C: 4 reactions and 3 genes.

1. aldehyde dehydrogenase (3-aminopropanal, NAD), EC 1.2.1.3
   3-aminopropanal + H2O + NAD → beta-alanine + 2 H+ + NADH  (cytoplasm)
   Genes: HFD1 [YMR110C] or ALD3 [YMR169C] or ALD2 [YMR170C]
   Evidence: PMID 12586697

2. beta-alanine:2-oxoglutarate aminotransferase, EC 2.6.1.19, 2.6.1.55
   2-oxoglutarate + beta-alanine ⇌ L-glutamate + 3-oxopropanoate  (cytoplasm)
   Note: metabolites observed in metabolomics data (PR #156)

3. 3-Oxopropanoate:NAD+ oxidoreductase (decarboxylating, CoA-acetylating), EC 1.2.1.-, 1.2.1.18, 1.2.1.27
   CoA + NAD + 3-oxopropanoate → acetyl-CoA + CO2 + NADH  (cytoplasm)
   Note: metabolites observed in metabolomics data (PR #156)

4. 3-Oxopropanoate:NADP+ oxidoreductase (decarboxylating, CoA-acetylating), EC 1.2.1.-, 1.2.1.18
   CoA + NADP(+) + 3-oxopropanoate → acetyl-CoA + CO2 + NADPH  (cytoplasm)
   Note: metabolites observed in metabolomics data (PR #156)

Genes: HFD1, ALD3, ALD2

Subsystem: Beta-alanine metabolism